Miscellaneous in Escherichia coli EC4436
Subsystem of AGORA2 Escherichia coli EC4436, a genome-scale metabolic model of Escherichia coli EC4436, version 2.01. It holds 16 reactions and 31 genes.

1. ADP:alpha-D-aldose-1-phosphate adenylyltransferase
   ADP + beta-L-Aldose 1-phosphate <-> ADP-aldose + phosphate  (cytosol)
   Genes: WP_001090366.1

2. Amide hydrolase
   Amide + H2O <-> R total + Ammonium  (cytosol)
   Genes: ECEC4436_RS02660 or WP_001301638.1

3. cyclic 2,3-diphosphoglycerate synthase
   2,3-bisphosphonato-D-glycerate(5-) + ATP + H+ <-> ADP + Cyclic 2,3-bisphospho-D-glycerate + phosphate  (cytosol)
   Genes: ECEC4436_RS08985 or WP_001219242.1

4. D-Glyceraldehyde 3-phosphate phosphatase
   L-arginine + Glyceraldehyde 3-phosphate <-> H+ + L-N2-(2-Carboxyethyl)arginine + phosphate  (cytosol)
   Genes: ECEC4436_RS06680 or WP_000357265.1

5. Carboxylic Acid Dissociation, EC 4.2.1.1
   CO2 + H2O <-> H+ + Bicarbonate  (cytosol)
   Genes: (WP_000658652.1 or ECEC4436_RS24640 or ECEC4436_RS23445) or WP_000651595.1

6. Peptidylproline Cis-Trans-Isomerase, EC 5.2.1.8
   Peptidylproline-(Omega=0) <-> Peptidylproline-(Omega=180)  (cytosol)
   Genes: WP_000861334.1

7. Aminoacyl-tRNA Aminoacylhydrolase, EC 3.1.1.29
   N-Substituted-Aminoacyl-tRNA + H2O -> N-Substituted-Amino-Acid + tRNA  (cytosol)
   Genes: ECEC4436_RS03335

8. S-Adenosyl-L-Methionine:2- (3-Carboxy-3-Aminopropyl)-L-Histidine Methyltransferase, EC 2.1.1.98
   Peptide-2-[3-Carboxy-3-(Methylammonio)Propyl]-L-Histidine + S-Adenosyl-L-homocysteine + H+ <-> Peptide-2-(3-Carboxy-3-Aminopropyl)-L-Histidine + S-Adenosyl-L-methionine  (cytosol)
   Genes: WP_000068725.1 or WP_000838077.1 or ECEC4436_RS19520

9. alcohol:NAD+ oxidoreductase
   2-Hydroxymethylnaphthalene + NAD+ <-> 2-Naphthaldehyde + H+ + NADH  (cytosol)
   Genes: ECEC4436_RS01095 or ECEC4436_RS23505 or ECEC4436_RS04710 or ECEC4436_RS17525 or ECEC4436_RS16190

10. alcohol:NAD+ oxidoreductase
   1-Hydroxymethylnaphthalene + NAD+ <-> 1-Naphthaldehyde + H+ + NADH  (cytosol)
   Genes: ECEC4436_RS17525 or ECEC4436_RS16190 or ECEC4436_RS01095 or ECEC4436_RS23505 or ECEC4436_RS04710

11. Orthophosphoric-monoester phosphohydrolase (alkaline optimum)
   H2O + Phosphate monoester <-> H+ + alcohol + phosphate  (cytosol)
   Genes: WP_000114286.1 or WP_000985542.1

12. NAD+:peptide-diphthamide N-(ADP-D-ribosyl)transferase
   NAD+ + Peptide diphthamide <-> H+ + Nicotinamide + Peptide N-(ADP-D-ribosyl)diphthamide  (cytosol)
   Genes: WP_000477811.1 or ECEC4436_RS00600

13. primary_alcohol:NAD+ oxidoreductase
   Primary alcohol + NAD+ <-> Aldehyde + H+ + NADH  (cytosol)
   Genes: ECEC4436_RS17525 or ECEC4436_RS16190 or ECEC4436_RS01095 or ECEC4436_RS04710 or ECEC4436_RS23505

14. [Acetyl-CoA carboxylase] phosphate phosphohydrolase
   [Acetyl-CoA carboxylase] phosphate + H2O <-> [Acetyl-CoA carboxylase] + H+ + phosphate  (cytosol)
   Genes: WP_000057871.1 or WP_000482901.1

15. Peroxidase (Multiple Substrates), EC 1.11.1.21, 1.11.1.6, 1.11.1.7
   Hydrogen peroxide + methanol -> formaldehyde + 2 H2O  (cytosol)
   Genes: (ECEC4436_RS02725 or WP_000488340.1 or ECEC4436_RS14715 or ECEC4436_RS19435) or (ECEC4436_RS19435 or ECEC4436_RS02725)

16. Secondary_alcohol:NAD+ oxidoreductase
   Secondary alcohol + NAD+ <-> H+ + Ketone + NADH  (cytosol)
   Genes: ECEC4436_RS16190 or ECEC4436_RS17525 or ECEC4436_RS23505 or ECEC4436_RS04710 or ECEC4436_RS01095